One subsystem of genome-scale metabolic model for Pseudomonas aeruginosa PAO1 (medeirosfilho1/Integration-paeruginosa), a genome-scale metabolic model of Pseudomonas aeruginosa PAO1: 1187 reactions and 48 genes (part 4 of 19).

reaction | equation | compartment | EC | gene rule | PMID
Lipid A GlcNI C3 C10:0(3-OH) hydrolysis | H2O [periplasm] + Pseudomonas aeruginosa LPS - glycoform1||modified Lipid A|GlcNI-C2-C12:0|GlcNI-C3-C10:0|GlcNII-C2prime-C12:0-secondary-C12:0(2-OH)|GlcNII-C3prime-C10:0|no AraN [extracellular] -> H+ [periplasm] + Pseudomonas aeruginosa LPS - glycoform1||modified Lipid A|GlcNI-C2-C12:0|GlcNI-C3|GlcNII-C2prime-C12:0-secondary-C12:0(2-OH)|GlcNII-C3prime-C10:0|no AraN [extracellular] + (R)-3-hydroxydecanoate [periplasm] | several | - | pagL | -
Lipid A GlcNII C3-prime palmitoyltransferase (PE, outer leaflet of ourter membrane) | phosphatidylethanolamine dihexadecanoyl [periplasm] + Pseudomonas aeruginosa LPS - glycoform1||modified Lipid A|GlcNI-C2-C12:0|GlcNI-C3|GlcNII-C2prime-C12:0-secondary-C12:0(2-OH)|GlcNII-C3prime-C10:0|no AraN [extracellular] -> 2-Acyl-sn-glycero-3-phosphoethanolamine (n-C16:0) [periplasm] + Pseudomonas aeruginosa LPS - glycoform1||modified Lipid A|GlcNI-C2-C12:0|GlcNI-C3|GlcNII-C2prime-C12:0-secondary-C12:0(2-OH)|GlcNII-C3prime-C10:0-secondary-C16:0|no AraN [extracellular] | several | - | PA1343 | -
Lipid A GlcNII C3-prime palmitoyltransferase (PG, outer leaflet of ourter membrane) | Phosphatidylglycerol dihexadecanoyl [periplasm] + Pseudomonas aeruginosa LPS - glycoform1||modified Lipid A|GlcNI-C2-C12:0|GlcNI-C3|GlcNII-C2prime-C12:0-secondary-C12:0(2-OH)|GlcNII-C3prime-C10:0|no AraN [extracellular] -> 2-Acyl-sn-glycero-3-phosphoglycerol hexadecanoyl [periplasm] + Pseudomonas aeruginosa LPS - glycoform1||modified Lipid A|GlcNI-C2-C12:0|GlcNI-C3|GlcNII-C2prime-C12:0-secondary-C12:0(2-OH)|GlcNII-C3prime-C10:0-secondary-C16:0|no AraN [extracellular] | several | - | PA1343 | -
Lipid A GlcNII C3-prime palmitoyltransferase (PC, outer leaflet of ourter membrane) | Pseudomonas aeruginosa LPS - glycoform1||modified Lipid A|GlcNI-C2-C12:0|GlcNI-C3|GlcNII-C2prime-C12:0-secondary-C12:0(2-OH)|GlcNII-C3prime-C10:0|no AraN [extracellular] + 1,2-Dihexadecanoyl-sn-glycero-3-phosphocholine [periplasm] -> Pseudomonas aeruginosa LPS - glycoform1||modified Lipid A|GlcNI-C2-C12:0|GlcNI-C3|GlcNII-C2prime-C12:0-secondary-C12:0(2-OH)|GlcNII-C3prime-C10:0-secondary-C16:0|no AraN [extracellular] + 2-Acyl-sn-glycero-3-phosphocholine hexadecanoyl [periplasm] | several | - | PA1343 | -
Lipid A GlcNI C3 C10:0(3-OH) hydrolysis | H2O [periplasm] + Pseudomonas aeruginosa LPS - glycoform1||modified Lipid A|GlcNI-C2-C12:0|GlcNI-C3-C10:0|GlcNII-C2prime-C12:0-secondary-C12:0(2-OH)|GlcNII-C3prime-C10:0|GlcNII-C1prime-AraN [extracellular] -> H+ [periplasm] + Pseudomonas aeruginosa LPS - glycoform1||modified Lipid A|GlcNI-C2-C12:0|GlcNI-C3|GlcNII-C2prime-C12:0-secondary-C12:0(2-OH)|GlcNII-C3prime-C10:0|GlcNII-C1prime-AraN [extracellular] + (R)-3-hydroxydecanoate [periplasm] | several | - | pagL | -
Lipid A GlcNII C3-prime palmitoyltransferase (PE, outer leaflet of ourter membrane) | phosphatidylethanolamine dihexadecanoyl [periplasm] + Pseudomonas aeruginosa LPS - glycoform1||modified Lipid A|GlcNI-C2-C12:0|GlcNI-C3|GlcNII-C2prime-C12:0-secondary-C12:0(2-OH)|GlcNII-C3prime-C10:0|GlcNII-C1prime-AraN [extracellular] -> 2-Acyl-sn-glycero-3-phosphoethanolamine (n-C16:0) [periplasm] + Pseudomonas aeruginosa LPS - glycoform1||modified Lipid A|GlcNI-C2-C12:0|GlcNI-C3|GlcNII-C2prime-C12:0-secondary-C12:0(2-OH)|GlcNII-C3prime-C10:0-secondary-C16:0|GlcNII-C1prime-AraN [extracellular] | several | - | PA1343 | -
Lipid A GlcNII C3-prime palmitoyltransferase (PG, outer leaflet of ourter membrane) | Phosphatidylglycerol dihexadecanoyl [periplasm] + Pseudomonas aeruginosa LPS - glycoform1||modified Lipid A|GlcNI-C2-C12:0|GlcNI-C3|GlcNII-C2prime-C12:0-secondary-C12:0(2-OH)|GlcNII-C3prime-C10:0|GlcNII-C1prime-AraN [extracellular] -> 2-Acyl-sn-glycero-3-phosphoglycerol hexadecanoyl [periplasm] + Pseudomonas aeruginosa LPS - glycoform1||modified Lipid A|GlcNI-C2-C12:0|GlcNI-C3|GlcNII-C2prime-C12:0-secondary-C12:0(2-OH)|GlcNII-C3prime-C10:0-secondary-C16:0|GlcNII-C1prime-AraN [extracellular] | several | - | PA1343 | -
Lipid A GlcNII C3-prime palmitoyltransferase (PC, outer leaflet of ourter membrane) | Pseudomonas aeruginosa LPS - glycoform1||modified Lipid A|GlcNI-C2-C12:0|GlcNI-C3|GlcNII-C2prime-C12:0-secondary-C12:0(2-OH)|GlcNII-C3prime-C10:0|GlcNII-C1prime-AraN [extracellular] + 1,2-Dihexadecanoyl-sn-glycero-3-phosphocholine [periplasm] -> Pseudomonas aeruginosa LPS - glycoform1||modified Lipid A|GlcNI-C2-C12:0|GlcNI-C3|GlcNII-C2prime-C12:0-secondary-C12:0(2-OH)|GlcNII-C3prime-C10:0-secondary-C16:0|GlcNII-C1prime-AraN [extracellular] + 2-Acyl-sn-glycero-3-phosphocholine hexadecanoyl [periplasm] | several | - | PA1343 | -
Lipid A GlcNI C3 C10:0(3-OH) hydrolysis | H2O [periplasm] + Pseudomonas aeruginosa LPS - glycoform1||modified Lipid A|GlcNI-C2-C12:0-secondary-C12:0(2-OH)|GlcNI-C3-C10:0|GlcNII-C2prime-C12:0|GlcNII-C3prime-C10:0|no AraN [extracellular] -> H+ [periplasm] + Pseudomonas aeruginosa LPS - glycoform1||modified Lipid A|GlcNI-C2-C12:0-secondary-C12:0(2-OH)|GlcNI-C3|GlcNII-C2prime-C12:0|GlcNII-C3prime-C10:0|no AraN [extracellular] + (R)-3-hydroxydecanoate [periplasm] | several | - | pagL | -
Lipid A GlcNII C3-prime palmitoyltransferase (PE, outer leaflet of ourter membrane) | phosphatidylethanolamine dihexadecanoyl [periplasm] + Pseudomonas aeruginosa LPS - glycoform1||modified Lipid A|GlcNI-C2-C12:0-secondary-C12:0(2-OH)|GlcNI-C3|GlcNII-C2prime-C12:0|GlcNII-C3prime-C10:0|no AraN [extracellular] -> 2-Acyl-sn-glycero-3-phosphoethanolamine (n-C16:0) [periplasm] + Pseudomonas aeruginosa LPS - glycoform1||modified Lipid A|GlcNI-C2-C12:0-secondary-C12:0(2-OH)|GlcNI-C3|GlcNII-C2prime-C12:0|GlcNII-C3prime-C10:0-secondary-C16:0|no AraN [extracellular] | several | - | PA1343 | -
Lipid A GlcNII C3-prime palmitoyltransferase (PG, outer leaflet of ourter membrane) | Phosphatidylglycerol dihexadecanoyl [periplasm] + Pseudomonas aeruginosa LPS - glycoform1||modified Lipid A|GlcNI-C2-C12:0-secondary-C12:0(2-OH)|GlcNI-C3|GlcNII-C2prime-C12:0|GlcNII-C3prime-C10:0|no AraN [extracellular] -> 2-Acyl-sn-glycero-3-phosphoglycerol hexadecanoyl [periplasm] + Pseudomonas aeruginosa LPS - glycoform1||modified Lipid A|GlcNI-C2-C12:0-secondary-C12:0(2-OH)|GlcNI-C3|GlcNII-C2prime-C12:0|GlcNII-C3prime-C10:0-secondary-C16:0|no AraN [extracellular] | several | - | PA1343 | -
Lipid A GlcNII C3-prime palmitoyltransferase (PC, outer leaflet of ourter membrane) | Pseudomonas aeruginosa LPS - glycoform1||modified Lipid A|GlcNI-C2-C12:0-secondary-C12:0(2-OH)|GlcNI-C3|GlcNII-C2prime-C12:0|GlcNII-C3prime-C10:0|no AraN [extracellular] + 1,2-Dihexadecanoyl-sn-glycero-3-phosphocholine [periplasm] -> Pseudomonas aeruginosa LPS - glycoform1||modified Lipid A|GlcNI-C2-C12:0-secondary-C12:0(2-OH)|GlcNI-C3|GlcNII-C2prime-C12:0|GlcNII-C3prime-C10:0-secondary-C16:0|no AraN [extracellular] + 2-Acyl-sn-glycero-3-phosphocholine hexadecanoyl [periplasm] | several | - | PA1343 | -
Lipid A GlcNI C3 C10:0(3-OH) hydrolysis | H2O [periplasm] + Pseudomonas aeruginosa LPS - glycoform1||modified Lipid A|GlcNI-C2-C12:0-secondary-C12:0|GlcNI-C3-C10:0|GlcNII-C2prime-C12:0|GlcNII-C3prime-C10:0|GlcNI-C1-AraN GlcNII-C1prime-AraN [extracellular] -> H+ [periplasm] + Pseudomonas aeruginosa LPS - glycoform1||modified Lipid A|GlcNI-C2-C12:0-secondary-C12:0|GlcNI-C3|GlcNII-C2prime-C12:0|GlcNII-C3prime-C10:0|GlcNI-C1-AraN GlcNII-C1prime-AraN [extracellular] + (R)-3-hydroxydecanoate [periplasm] | several | - | pagL | -
Lipid A GlcNII C3-prime palmitoyltransferase (PE, outer leaflet of ourter membrane) | phosphatidylethanolamine dihexadecanoyl [periplasm] + Pseudomonas aeruginosa LPS - glycoform1||modified Lipid A|GlcNI-C2-C12:0-secondary-C12:0|GlcNI-C3|GlcNII-C2prime-C12:0|GlcNII-C3prime-C10:0|GlcNI-C1-AraN GlcNII-C1prime-AraN [extracellular] -> 2-Acyl-sn-glycero-3-phosphoethanolamine (n-C16:0) [periplasm] + Pseudomonas aeruginosa LPS - glycoform1||modified Lipid A|GlcNI-C2-C12:0-secondary-C12:0|GlcNI-C3|GlcNII-C2prime-C12:0|GlcNII-C3prime-C10:0-secondary-C16:0|GlcNI-C1-AraN GlcNII-C1prime-AraN [extracellular] | several | - | PA1343 | -
Lipid A GlcNII C3-prime palmitoyltransferase (PG, outer leaflet of ourter membrane) | Phosphatidylglycerol dihexadecanoyl [periplasm] + Pseudomonas aeruginosa LPS - glycoform1||modified Lipid A|GlcNI-C2-C12:0-secondary-C12:0|GlcNI-C3|GlcNII-C2prime-C12:0|GlcNII-C3prime-C10:0|GlcNI-C1-AraN GlcNII-C1prime-AraN [extracellular] -> 2-Acyl-sn-glycero-3-phosphoglycerol hexadecanoyl [periplasm] + Pseudomonas aeruginosa LPS - glycoform1||modified Lipid A|GlcNI-C2-C12:0-secondary-C12:0|GlcNI-C3|GlcNII-C2prime-C12:0|GlcNII-C3prime-C10:0-secondary-C16:0|GlcNI-C1-AraN GlcNII-C1prime-AraN [extracellular] | several | - | PA1343 | -
Lipid A GlcNII C3-prime palmitoyltransferase (PC, outer leaflet of ourter membrane) | Pseudomonas aeruginosa LPS - glycoform1||modified Lipid A|GlcNI-C2-C12:0-secondary-C12:0|GlcNI-C3|GlcNII-C2prime-C12:0|GlcNII-C3prime-C10:0|GlcNI-C1-AraN GlcNII-C1prime-AraN [extracellular] + 1,2-Dihexadecanoyl-sn-glycero-3-phosphocholine [periplasm] -> Pseudomonas aeruginosa LPS - glycoform1||modified Lipid A|GlcNI-C2-C12:0-secondary-C12:0|GlcNI-C3|GlcNII-C2prime-C12:0|GlcNII-C3prime-C10:0-secondary-C16:0|GlcNI-C1-AraN GlcNII-C1prime-AraN [extracellular] + 2-Acyl-sn-glycero-3-phosphocholine hexadecanoyl [periplasm] | several | - | PA1343 | -
Lipid A GlcNI C3 C10:0(3-OH) hydrolysis | H2O [periplasm] + Pseudomonas aeruginosa LPS - glycoform1||modified Lipid A|GlcNI-C2-C12:0-secondary-C12:0|GlcNI-C3-C10:0|GlcNII-C2prime-C12:0|GlcNII-C3prime-C10:0|GlcNII-C1prime-AraN [extracellular] -> H+ [periplasm] + Pseudomonas aeruginosa LPS - glycoform1||modified Lipid A|GlcNI-C2-C12:0-secondary-C12:0|GlcNI-C3|GlcNII-C2prime-C12:0|GlcNII-C3prime-C10:0|GlcNII-C1prime-AraN [extracellular] + (R)-3-hydroxydecanoate [periplasm] | several | - | pagL | -
Lipid A GlcNII C3-prime palmitoyltransferase (PE, outer leaflet of ourter membrane) | phosphatidylethanolamine dihexadecanoyl [periplasm] + Pseudomonas aeruginosa LPS - glycoform1||modified Lipid A|GlcNI-C2-C12:0-secondary-C12:0|GlcNI-C3|GlcNII-C2prime-C12:0|GlcNII-C3prime-C10:0|GlcNII-C1prime-AraN [extracellular] -> 2-Acyl-sn-glycero-3-phosphoethanolamine (n-C16:0) [periplasm] + Pseudomonas aeruginosa LPS - glycoform1||modified Lipid A|GlcNI-C2-C12:0-secondary-C12:0|GlcNI-C3|GlcNII-C2prime-C12:0|GlcNII-C3prime-C10:0-secondary-C16:0|GlcNII-C1prime-AraN [extracellular] | several | - | PA1343 | -
Lipid A GlcNII C3-prime palmitoyltransferase (PG, outer leaflet of ourter membrane) | Phosphatidylglycerol dihexadecanoyl [periplasm] + Pseudomonas aeruginosa LPS - glycoform1||modified Lipid A|GlcNI-C2-C12:0-secondary-C12:0|GlcNI-C3|GlcNII-C2prime-C12:0|GlcNII-C3prime-C10:0|GlcNII-C1prime-AraN [extracellular] -> 2-Acyl-sn-glycero-3-phosphoglycerol hexadecanoyl [periplasm] + Pseudomonas aeruginosa LPS - glycoform1||modified Lipid A|GlcNI-C2-C12:0-secondary-C12:0|GlcNI-C3|GlcNII-C2prime-C12:0|GlcNII-C3prime-C10:0-secondary-C16:0|GlcNII-C1prime-AraN [extracellular] | several | - | PA1343 | -
Lipid A GlcNII C3-prime palmitoyltransferase (PC, outer leaflet of ourter membrane) | Pseudomonas aeruginosa LPS - glycoform1||modified Lipid A|GlcNI-C2-C12:0-secondary-C12:0|GlcNI-C3|GlcNII-C2prime-C12:0|GlcNII-C3prime-C10:0|GlcNII-C1prime-AraN [extracellular] + 1,2-Dihexadecanoyl-sn-glycero-3-phosphocholine [periplasm] -> Pseudomonas aeruginosa LPS - glycoform1||modified Lipid A|GlcNI-C2-C12:0-secondary-C12:0|GlcNI-C3|GlcNII-C2prime-C12:0|GlcNII-C3prime-C10:0-secondary-C16:0|GlcNII-C1prime-AraN [extracellular] + 2-Acyl-sn-glycero-3-phosphocholine hexadecanoyl [periplasm] | several | - | PA1343 | -
Lipid A GlcNI C3 C10:0(3-OH) hydrolysis | H2O [periplasm] + Pseudomonas aeruginosa LPS - glycoform1||modified Lipid A|GlcNI-C2-C12:0-secondary-C12:0|GlcNI-C3-C10:0|GlcNII-C2prime-C12:0-secondary-C12:0(2-OH)|GlcNII-C3prime-C10:0|GlcNII-C1prime-AraN [extracellular] -> H+ [periplasm] + Pseudomonas aeruginosa LPS - glycoform1||modified Lipid A|GlcNI-C2-C12:0-secondary-C12:0|GlcNI-C3|GlcNII-C2prime-C12:0-secondary-C12:0(2-OH)|GlcNII-C3prime-C10:0|GlcNII-C1prime-AraN [extracellular] + (R)-3-hydroxydecanoate [periplasm] | several | - | pagL | -
Lipid A GlcNII C3-prime palmitoyltransferase (PE, outer leaflet of ourter membrane) | phosphatidylethanolamine dihexadecanoyl [periplasm] + Pseudomonas aeruginosa LPS - glycoform1||modified Lipid A|GlcNI-C2-C12:0-secondary-C12:0|GlcNI-C3|GlcNII-C2prime-C12:0-secondary-C12:0(2-OH)|GlcNII-C3prime-C10:0|GlcNII-C1prime-AraN [extracellular] -> 2-Acyl-sn-glycero-3-phosphoethanolamine (n-C16:0) [periplasm] + Pseudomonas aeruginosa LPS - glycoform1||modified Lipid A|GlcNI-C2-C12:0-secondary-C12:0|GlcNI-C3|GlcNII-C2prime-C12:0-secondary-C12:0(2-OH)|GlcNII-C3prime-C10:0-secondary-C16:0|GlcNII-C1prime-AraN [extracellular] | several | - | PA1343 | -
Lipid A GlcNII C3-prime palmitoyltransferase (PG, outer leaflet of ourter membrane) | Phosphatidylglycerol dihexadecanoyl [periplasm] + Pseudomonas aeruginosa LPS - glycoform1||modified Lipid A|GlcNI-C2-C12:0-secondary-C12:0|GlcNI-C3|GlcNII-C2prime-C12:0-secondary-C12:0(2-OH)|GlcNII-C3prime-C10:0|GlcNII-C1prime-AraN [extracellular] -> 2-Acyl-sn-glycero-3-phosphoglycerol hexadecanoyl [periplasm] + Pseudomonas aeruginosa LPS - glycoform1||modified Lipid A|GlcNI-C2-C12:0-secondary-C12:0|GlcNI-C3|GlcNII-C2prime-C12:0-secondary-C12:0(2-OH)|GlcNII-C3prime-C10:0-secondary-C16:0|GlcNII-C1prime-AraN [extracellular] | several | - | PA1343 | -
Lipid A GlcNII C3-prime palmitoyltransferase (PC, outer leaflet of ourter membrane) | Pseudomonas aeruginosa LPS - glycoform1||modified Lipid A|GlcNI-C2-C12:0-secondary-C12:0|GlcNI-C3|GlcNII-C2prime-C12:0-secondary-C12:0(2-OH)|GlcNII-C3prime-C10:0|GlcNII-C1prime-AraN [extracellular] + 1,2-Dihexadecanoyl-sn-glycero-3-phosphocholine [periplasm] -> Pseudomonas aeruginosa LPS - glycoform1||modified Lipid A|GlcNI-C2-C12:0-secondary-C12:0|GlcNI-C3|GlcNII-C2prime-C12:0-secondary-C12:0(2-OH)|GlcNII-C3prime-C10:0-secondary-C16:0|GlcNII-C1prime-AraN [extracellular] + 2-Acyl-sn-glycero-3-phosphocholine hexadecanoyl [periplasm] | several | - | PA1343 | -
Lipid A GlcNI C3 C10:0(3-OH) hydrolysis | H2O [periplasm] + Pseudomonas aeruginosa LPS - glycoform1||modified Lipid A|GlcNI-C2-C12:0-secondary-C12:0|GlcNI-C3-C10:0|GlcNII-C2prime-C12:0-secondary-C12:0|GlcNII-C3prime-C10:0|GlcNI-C1-AraN [extracellular] -> H+ [periplasm] + Pseudomonas aeruginosa LPS - glycoform1||modified Lipid A|GlcNI-C2-C12:0-secondary-C12:0|GlcNI-C3|GlcNII-C2prime-C12:0-secondary-C12:0|GlcNII-C3prime-C10:0|GlcNI-C1-AraN [extracellular] + (R)-3-hydroxydecanoate [periplasm] | several | - | pagL | -
Lipid A GlcNII C3-prime palmitoyltransferase (PE, outer leaflet of ourter membrane) | phosphatidylethanolamine dihexadecanoyl [periplasm] + Pseudomonas aeruginosa LPS - glycoform1||modified Lipid A|GlcNI-C2-C12:0-secondary-C12:0|GlcNI-C3|GlcNII-C2prime-C12:0-secondary-C12:0|GlcNII-C3prime-C10:0|GlcNI-C1-AraN [extracellular] -> 2-Acyl-sn-glycero-3-phosphoethanolamine (n-C16:0) [periplasm] + Pseudomonas aeruginosa LPS - glycoform1||modified Lipid A|GlcNI-C2-C12:0-secondary-C12:0|GlcNI-C3|GlcNII-C2prime-C12:0-secondary-C12:0|GlcNII-C3prime-C10:0-secondary-C16:0|GlcNI-C1-AraN [extracellular] | several | - | PA1343 | -
Lipid A GlcNII C3-prime palmitoyltransferase (PG, outer leaflet of ourter membrane) | Phosphatidylglycerol dihexadecanoyl [periplasm] + Pseudomonas aeruginosa LPS - glycoform1||modified Lipid A|GlcNI-C2-C12:0-secondary-C12:0|GlcNI-C3|GlcNII-C2prime-C12:0-secondary-C12:0|GlcNII-C3prime-C10:0|GlcNI-C1-AraN [extracellular] -> 2-Acyl-sn-glycero-3-phosphoglycerol hexadecanoyl [periplasm] + Pseudomonas aeruginosa LPS - glycoform1||modified Lipid A|GlcNI-C2-C12:0-secondary-C12:0|GlcNI-C3|GlcNII-C2prime-C12:0-secondary-C12:0|GlcNII-C3prime-C10:0-secondary-C16:0|GlcNI-C1-AraN [extracellular] | several | - | PA1343 | -
Lipid A GlcNII C3-prime palmitoyltransferase (PC, outer leaflet of ourter membrane) | Pseudomonas aeruginosa LPS - glycoform1||modified Lipid A|GlcNI-C2-C12:0-secondary-C12:0|GlcNI-C3|GlcNII-C2prime-C12:0-secondary-C12:0|GlcNII-C3prime-C10:0|GlcNI-C1-AraN [extracellular] + 1,2-Dihexadecanoyl-sn-glycero-3-phosphocholine [periplasm] -> Pseudomonas aeruginosa LPS - glycoform1||modified Lipid A|GlcNI-C2-C12:0-secondary-C12:0|GlcNI-C3|GlcNII-C2prime-C12:0-secondary-C12:0|GlcNII-C3prime-C10:0-secondary-C16:0|GlcNI-C1-AraN [extracellular] + 2-Acyl-sn-glycero-3-phosphocholine hexadecanoyl [periplasm] | several | - | PA1343 | -
Lipid A GlcNI C3 C10:0(3-OH) hydrolysis | H2O [periplasm] + Pseudomonas aeruginosa LPS - glycoform1||modified Lipid A|GlcNI-C2-C12:0-secondary-C12:0(2-OH)|GlcNI-C3-C10:0|GlcNII-C2prime-C12:0-secondary-C12:0(2-OH)|GlcNII-C3prime-C10:0|GlcNI-C1-AraN GlcNII-C1prime-AraN [extracellular] -> H+ [periplasm] + Pseudomonas aeruginosa LPS - glycoform1||modified Lipid A|GlcNI-C2-C12:0-secondary-C12:0(2-OH)|GlcNI-C3|GlcNII-C2prime-C12:0-secondary-C12:0(2-OH)|GlcNII-C3prime-C10:0|GlcNI-C1-AraN GlcNII-C1prime-AraN [extracellular] + (R)-3-hydroxydecanoate [periplasm] | several | - | pagL | -
Lipid A GlcNII C3-prime palmitoyltransferase (PE, outer leaflet of ourter membrane) | phosphatidylethanolamine dihexadecanoyl [periplasm] + Pseudomonas aeruginosa LPS - glycoform1||modified Lipid A|GlcNI-C2-C12:0-secondary-C12:0(2-OH)|GlcNI-C3|GlcNII-C2prime-C12:0-secondary-C12:0(2-OH)|GlcNII-C3prime-C10:0|GlcNI-C1-AraN GlcNII-C1prime-AraN [extracellular] -> 2-Acyl-sn-glycero-3-phosphoethanolamine (n-C16:0) [periplasm] + Pseudomonas aeruginosa LPS - glycoform1||modified Lipid A|GlcNI-C2-C12:0-secondary-C12:0(2-OH)|GlcNI-C3|GlcNII-C2prime-C12:0-secondary-C12:0(2-OH)|GlcNII-C3prime-C10:0-secondary-C16:0|GlcNI-C1-AraN GlcNII-C1prime-AraN [extracellular] | several | - | PA1343 | -
Lipid A GlcNII C3-prime palmitoyltransferase (PG, outer leaflet of ourter membrane) | Phosphatidylglycerol dihexadecanoyl [periplasm] + Pseudomonas aeruginosa LPS - glycoform1||modified Lipid A|GlcNI-C2-C12:0-secondary-C12:0(2-OH)|GlcNI-C3|GlcNII-C2prime-C12:0-secondary-C12:0(2-OH)|GlcNII-C3prime-C10:0|GlcNI-C1-AraN GlcNII-C1prime-AraN [extracellular] -> 2-Acyl-sn-glycero-3-phosphoglycerol hexadecanoyl [periplasm] + Pseudomonas aeruginosa LPS - glycoform1||modified Lipid A|GlcNI-C2-C12:0-secondary-C12:0(2-OH)|GlcNI-C3|GlcNII-C2prime-C12:0-secondary-C12:0(2-OH)|GlcNII-C3prime-C10:0-secondary-C16:0|GlcNI-C1-AraN GlcNII-C1prime-AraN [extracellular] | several | - | PA1343 | -
Lipid A GlcNII C3-prime palmitoyltransferase (PC, outer leaflet of ourter membrane) | Pseudomonas aeruginosa LPS - glycoform1||modified Lipid A|GlcNI-C2-C12:0-secondary-C12:0(2-OH)|GlcNI-C3|GlcNII-C2prime-C12:0-secondary-C12:0(2-OH)|GlcNII-C3prime-C10:0|GlcNI-C1-AraN GlcNII-C1prime-AraN [extracellular] + 1,2-Dihexadecanoyl-sn-glycero-3-phosphocholine [periplasm] -> Pseudomonas aeruginosa LPS - glycoform1||modified Lipid A|GlcNI-C2-C12:0-secondary-C12:0(2-OH)|GlcNI-C3|GlcNII-C2prime-C12:0-secondary-C12:0(2-OH)|GlcNII-C3prime-C10:0-secondary-C16:0|GlcNI-C1-AraN GlcNII-C1prime-AraN [extracellular] + 2-Acyl-sn-glycero-3-phosphocholine hexadecanoyl [periplasm] | several | - | PA1343 | -
Lipid A GlcNI C3 C10:0(3-OH) hydrolysis | H2O [periplasm] + Pseudomonas aeruginosa LPS - glycoform1||modified Lipid A|GlcNI-C2-C12:0|GlcNI-C3-C10:0|GlcNII-C2prime-C12:0-secondary-C12:0|GlcNII-C3prime-C10:0|no AraN [extracellular] -> H+ [periplasm] + Pseudomonas aeruginosa LPS - glycoform1||modified Lipid A|GlcNI-C2-C12:0|GlcNI-C3|GlcNII-C2prime-C12:0-secondary-C12:0|GlcNII-C3prime-C10:0|no AraN [extracellular] + (R)-3-hydroxydecanoate [periplasm] | several | - | pagL | -
Lipid A GlcNII C3-prime palmitoyltransferase (PE, outer leaflet of ourter membrane) | phosphatidylethanolamine dihexadecanoyl [periplasm] + Pseudomonas aeruginosa LPS - glycoform1||modified Lipid A|GlcNI-C2-C12:0|GlcNI-C3|GlcNII-C2prime-C12:0-secondary-C12:0|GlcNII-C3prime-C10:0|no AraN [extracellular] -> 2-Acyl-sn-glycero-3-phosphoethanolamine (n-C16:0) [periplasm] + Pseudomonas aeruginosa LPS - glycoform1||modified Lipid A|GlcNI-C2-C12:0|GlcNI-C3|GlcNII-C2prime-C12:0-secondary-C12:0|GlcNII-C3prime-C10:0-secondary-C16:0|no AraN [extracellular] | several | - | PA1343 | -
Lipid A GlcNII C3-prime palmitoyltransferase (PG, outer leaflet of ourter membrane) | Phosphatidylglycerol dihexadecanoyl [periplasm] + Pseudomonas aeruginosa LPS - glycoform1||modified Lipid A|GlcNI-C2-C12:0|GlcNI-C3|GlcNII-C2prime-C12:0-secondary-C12:0|GlcNII-C3prime-C10:0|no AraN [extracellular] -> 2-Acyl-sn-glycero-3-phosphoglycerol hexadecanoyl [periplasm] + Pseudomonas aeruginosa LPS - glycoform1||modified Lipid A|GlcNI-C2-C12:0|GlcNI-C3|GlcNII-C2prime-C12:0-secondary-C12:0|GlcNII-C3prime-C10:0-secondary-C16:0|no AraN [extracellular] | several | - | PA1343 | -
Lipid A GlcNII C3-prime palmitoyltransferase (PC, outer leaflet of ourter membrane) | Pseudomonas aeruginosa LPS - glycoform1||modified Lipid A|GlcNI-C2-C12:0|GlcNI-C3|GlcNII-C2prime-C12:0-secondary-C12:0|GlcNII-C3prime-C10:0|no AraN [extracellular] + 1,2-Dihexadecanoyl-sn-glycero-3-phosphocholine [periplasm] -> Pseudomonas aeruginosa LPS - glycoform1||modified Lipid A|GlcNI-C2-C12:0|GlcNI-C3|GlcNII-C2prime-C12:0-secondary-C12:0|GlcNII-C3prime-C10:0-secondary-C16:0|no AraN [extracellular] + 2-Acyl-sn-glycero-3-phosphocholine hexadecanoyl [periplasm] | several | - | PA1343 | -
Lipid A GlcNI C3 C10:0(3-OH) hydrolysis | H2O [periplasm] + Pseudomonas aeruginosa LPS - glycoform1||modified Lipid A|GlcNI-C2-C12:0|GlcNI-C3-C10:0|GlcNII-C2prime-C12:0|GlcNII-C3prime-C10:0|GlcNI-C1-AraN [extracellular] -> H+ [periplasm] + Pseudomonas aeruginosa LPS - glycoform1||modified Lipid A|GlcNI-C2-C12:0|GlcNI-C3|GlcNII-C2prime-C12:0|GlcNII-C3prime-C10:0|GlcNI-C1-AraN [extracellular] + (R)-3-hydroxydecanoate [periplasm] | several | - | pagL | -
Lipid A GlcNII C3-prime palmitoyltransferase (PE, outer leaflet of ourter membrane) | phosphatidylethanolamine dihexadecanoyl [periplasm] + Pseudomonas aeruginosa LPS - glycoform1||modified Lipid A|GlcNI-C2-C12:0|GlcNI-C3|GlcNII-C2prime-C12:0|GlcNII-C3prime-C10:0|GlcNI-C1-AraN [extracellular] -> 2-Acyl-sn-glycero-3-phosphoethanolamine (n-C16:0) [periplasm] + Pseudomonas aeruginosa LPS - glycoform1||modified Lipid A|GlcNI-C2-C12:0|GlcNI-C3|GlcNII-C2prime-C12:0|GlcNII-C3prime-C10:0-secondary-C16:0|GlcNI-C1-AraN [extracellular] | several | - | PA1343 | -
Lipid A GlcNII C3-prime palmitoyltransferase (PG, outer leaflet of ourter membrane) | Phosphatidylglycerol dihexadecanoyl [periplasm] + Pseudomonas aeruginosa LPS - glycoform1||modified Lipid A|GlcNI-C2-C12:0|GlcNI-C3|GlcNII-C2prime-C12:0|GlcNII-C3prime-C10:0|GlcNI-C1-AraN [extracellular] -> 2-Acyl-sn-glycero-3-phosphoglycerol hexadecanoyl [periplasm] + Pseudomonas aeruginosa LPS - glycoform1||modified Lipid A|GlcNI-C2-C12:0|GlcNI-C3|GlcNII-C2prime-C12:0|GlcNII-C3prime-C10:0-secondary-C16:0|GlcNI-C1-AraN [extracellular] | several | - | PA1343 | -
Lipid A GlcNII C3-prime palmitoyltransferase (PC, outer leaflet of ourter membrane) | Pseudomonas aeruginosa LPS - glycoform1||modified Lipid A|GlcNI-C2-C12:0|GlcNI-C3|GlcNII-C2prime-C12:0|GlcNII-C3prime-C10:0|GlcNI-C1-AraN [extracellular] + 1,2-Dihexadecanoyl-sn-glycero-3-phosphocholine [periplasm] -> Pseudomonas aeruginosa LPS - glycoform1||modified Lipid A|GlcNI-C2-C12:0|GlcNI-C3|GlcNII-C2prime-C12:0|GlcNII-C3prime-C10:0-secondary-C16:0|GlcNI-C1-AraN [extracellular] + 2-Acyl-sn-glycero-3-phosphocholine hexadecanoyl [periplasm] | several | - | PA1343 | -
Lipid A GlcNI C3 C10:0(3-OH) hydrolysis | H2O [periplasm] + Pseudomonas aeruginosa LPS - glycoform1||modified Lipid A|GlcNI-C2-C12:0-secondary-C12:0(2-OH)|GlcNI-C3-C10:0|GlcNII-C2prime-C12:0|GlcNII-C3prime-C10:0|GlcNI-C1-AraN [extracellular] -> H+ [periplasm] + Pseudomonas aeruginosa LPS - glycoform1||modified Lipid A|GlcNI-C2-C12:0-secondary-C12:0(2-OH)|GlcNI-C3|GlcNII-C2prime-C12:0|GlcNII-C3prime-C10:0|GlcNI-C1-AraN [extracellular] + (R)-3-hydroxydecanoate [periplasm] | several | - | pagL | -
Lipid A GlcNII C3-prime palmitoyltransferase (PE, outer leaflet of ourter membrane) | phosphatidylethanolamine dihexadecanoyl [periplasm] + Pseudomonas aeruginosa LPS - glycoform1||modified Lipid A|GlcNI-C2-C12:0-secondary-C12:0(2-OH)|GlcNI-C3|GlcNII-C2prime-C12:0|GlcNII-C3prime-C10:0|GlcNI-C1-AraN [extracellular] -> 2-Acyl-sn-glycero-3-phosphoethanolamine (n-C16:0) [periplasm] + Pseudomonas aeruginosa LPS - glycoform1||modified Lipid A|GlcNI-C2-C12:0-secondary-C12:0(2-OH)|GlcNI-C3|GlcNII-C2prime-C12:0|GlcNII-C3prime-C10:0-secondary-C16:0|GlcNI-C1-AraN [extracellular] | several | - | PA1343 | -
Lipid A GlcNII C3-prime palmitoyltransferase (PG, outer leaflet of ourter membrane) | Phosphatidylglycerol dihexadecanoyl [periplasm] + Pseudomonas aeruginosa LPS - glycoform1||modified Lipid A|GlcNI-C2-C12:0-secondary-C12:0(2-OH)|GlcNI-C3|GlcNII-C2prime-C12:0|GlcNII-C3prime-C10:0|GlcNI-C1-AraN [extracellular] -> 2-Acyl-sn-glycero-3-phosphoglycerol hexadecanoyl [periplasm] + Pseudomonas aeruginosa LPS - glycoform1||modified Lipid A|GlcNI-C2-C12:0-secondary-C12:0(2-OH)|GlcNI-C3|GlcNII-C2prime-C12:0|GlcNII-C3prime-C10:0-secondary-C16:0|GlcNI-C1-AraN [extracellular] | several | - | PA1343 | -
Lipid A GlcNII C3-prime palmitoyltransferase (PC, outer leaflet of ourter membrane) | Pseudomonas aeruginosa LPS - glycoform1||modified Lipid A|GlcNI-C2-C12:0-secondary-C12:0(2-OH)|GlcNI-C3|GlcNII-C2prime-C12:0|GlcNII-C3prime-C10:0|GlcNI-C1-AraN [extracellular] + 1,2-Dihexadecanoyl-sn-glycero-3-phosphocholine [periplasm] -> Pseudomonas aeruginosa LPS - glycoform1||modified Lipid A|GlcNI-C2-C12:0-secondary-C12:0(2-OH)|GlcNI-C3|GlcNII-C2prime-C12:0|GlcNII-C3prime-C10:0-secondary-C16:0|GlcNI-C1-AraN [extracellular] + 2-Acyl-sn-glycero-3-phosphocholine hexadecanoyl [periplasm] | several | - | PA1343 | -
Lipid A GlcNI C3 C10:0(3-OH) hydrolysis | H2O [periplasm] + Pseudomonas aeruginosa LPS - glycoform1||modified Lipid A|GlcNI-C2-C12:0|GlcNI-C3-C10:0|GlcNII-C2prime-C12:0-secondary-C12:0|GlcNII-C3prime-C10:0|GlcNII-C1prime-AraN [extracellular] -> H+ [periplasm] + Pseudomonas aeruginosa LPS - glycoform1||modified Lipid A|GlcNI-C2-C12:0|GlcNI-C3|GlcNII-C2prime-C12:0-secondary-C12:0|GlcNII-C3prime-C10:0|GlcNII-C1prime-AraN [extracellular] + (R)-3-hydroxydecanoate [periplasm] | several | - | pagL | -
Lipid A GlcNII C3-prime palmitoyltransferase (PE, outer leaflet of ourter membrane) | phosphatidylethanolamine dihexadecanoyl [periplasm] + Pseudomonas aeruginosa LPS - glycoform1||modified Lipid A|GlcNI-C2-C12:0|GlcNI-C3|GlcNII-C2prime-C12:0-secondary-C12:0|GlcNII-C3prime-C10:0|GlcNII-C1prime-AraN [extracellular] -> 2-Acyl-sn-glycero-3-phosphoethanolamine (n-C16:0) [periplasm] + Pseudomonas aeruginosa LPS - glycoform1||modified Lipid A|GlcNI-C2-C12:0|GlcNI-C3|GlcNII-C2prime-C12:0-secondary-C12:0|GlcNII-C3prime-C10:0-secondary-C16:0|GlcNII-C1prime-AraN [extracellular] | several | - | PA1343 | -
Lipid A GlcNII C3-prime palmitoyltransferase (PG, outer leaflet of ourter membrane) | Phosphatidylglycerol dihexadecanoyl [periplasm] + Pseudomonas aeruginosa LPS - glycoform1||modified Lipid A|GlcNI-C2-C12:0|GlcNI-C3|GlcNII-C2prime-C12:0-secondary-C12:0|GlcNII-C3prime-C10:0|GlcNII-C1prime-AraN [extracellular] -> 2-Acyl-sn-glycero-3-phosphoglycerol hexadecanoyl [periplasm] + Pseudomonas aeruginosa LPS - glycoform1||modified Lipid A|GlcNI-C2-C12:0|GlcNI-C3|GlcNII-C2prime-C12:0-secondary-C12:0|GlcNII-C3prime-C10:0-secondary-C16:0|GlcNII-C1prime-AraN [extracellular] | several | - | PA1343 | -
Lipid A GlcNII C3-prime palmitoyltransferase (PC, outer leaflet of ourter membrane) | Pseudomonas aeruginosa LPS - glycoform1||modified Lipid A|GlcNI-C2-C12:0|GlcNI-C3|GlcNII-C2prime-C12:0-secondary-C12:0|GlcNII-C3prime-C10:0|GlcNII-C1prime-AraN [extracellular] + 1,2-Dihexadecanoyl-sn-glycero-3-phosphocholine [periplasm] -> Pseudomonas aeruginosa LPS - glycoform1||modified Lipid A|GlcNI-C2-C12:0|GlcNI-C3|GlcNII-C2prime-C12:0-secondary-C12:0|GlcNII-C3prime-C10:0-secondary-C16:0|GlcNII-C1prime-AraN [extracellular] + 2-Acyl-sn-glycero-3-phosphocholine hexadecanoyl [periplasm] | several | - | PA1343 | -
Lipid A GlcNI C3 C10:0(3-OH) hydrolysis | H2O [periplasm] + Pseudomonas aeruginosa LPS - glycoform1||modified Lipid A|GlcNI-C2-C12:0-secondary-C12:0(2-OH)|GlcNI-C3-C10:0|GlcNII-C2prime-C12:0-secondary-C12:0|GlcNII-C3prime-C10:0|GlcNI-C1-AraN [extracellular] -> H+ [periplasm] + Pseudomonas aeruginosa LPS - glycoform1||modified Lipid A|GlcNI-C2-C12:0-secondary-C12:0(2-OH)|GlcNI-C3|GlcNII-C2prime-C12:0-secondary-C12:0|GlcNII-C3prime-C10:0|GlcNI-C1-AraN [extracellular] + (R)-3-hydroxydecanoate [periplasm] | several | - | pagL | -
Lipid A GlcNII C3-prime palmitoyltransferase (PE, outer leaflet of ourter membrane) | phosphatidylethanolamine dihexadecanoyl [periplasm] + Pseudomonas aeruginosa LPS - glycoform1||modified Lipid A|GlcNI-C2-C12:0-secondary-C12:0(2-OH)|GlcNI-C3|GlcNII-C2prime-C12:0-secondary-C12:0|GlcNII-C3prime-C10:0|GlcNI-C1-AraN [extracellular] -> 2-Acyl-sn-glycero-3-phosphoethanolamine (n-C16:0) [periplasm] + Pseudomonas aeruginosa LPS - glycoform1||modified Lipid A|GlcNI-C2-C12:0-secondary-C12:0(2-OH)|GlcNI-C3|GlcNII-C2prime-C12:0-secondary-C12:0|GlcNII-C3prime-C10:0-secondary-C16:0|GlcNI-C1-AraN [extracellular] | several | - | PA1343 | -
Lipid A GlcNII C3-prime palmitoyltransferase (PG, outer leaflet of ourter membrane) | Phosphatidylglycerol dihexadecanoyl [periplasm] + Pseudomonas aeruginosa LPS - glycoform1||modified Lipid A|GlcNI-C2-C12:0-secondary-C12:0(2-OH)|GlcNI-C3|GlcNII-C2prime-C12:0-secondary-C12:0|GlcNII-C3prime-C10:0|GlcNI-C1-AraN [extracellular] -> 2-Acyl-sn-glycero-3-phosphoglycerol hexadecanoyl [periplasm] + Pseudomonas aeruginosa LPS - glycoform1||modified Lipid A|GlcNI-C2-C12:0-secondary-C12:0(2-OH)|GlcNI-C3|GlcNII-C2prime-C12:0-secondary-C12:0|GlcNII-C3prime-C10:0-secondary-C16:0|GlcNI-C1-AraN [extracellular] | several | - | PA1343 | -
Lipid A GlcNII C3-prime palmitoyltransferase (PC, outer leaflet of ourter membrane) | Pseudomonas aeruginosa LPS - glycoform1||modified Lipid A|GlcNI-C2-C12:0-secondary-C12:0(2-OH)|GlcNI-C3|GlcNII-C2prime-C12:0-secondary-C12:0|GlcNII-C3prime-C10:0|GlcNI-C1-AraN [extracellular] + 1,2-Dihexadecanoyl-sn-glycero-3-phosphocholine [periplasm] -> Pseudomonas aeruginosa LPS - glycoform1||modified Lipid A|GlcNI-C2-C12:0-secondary-C12:0(2-OH)|GlcNI-C3|GlcNII-C2prime-C12:0-secondary-C12:0|GlcNII-C3prime-C10:0-secondary-C16:0|GlcNI-C1-AraN [extracellular] + 2-Acyl-sn-glycero-3-phosphocholine hexadecanoyl [periplasm] | several | - | PA1343 | -
Lipid A GlcNI C3 C10:0(3-OH) hydrolysis | H2O [periplasm] + Pseudomonas aeruginosa LPS - glycoform1||modified Lipid A|GlcNI-C2-C12:0|GlcNI-C3-C10:0|GlcNII-C2prime-C12:0-secondary-C12:0|GlcNII-C3prime-C10:0|GlcNI-C1-AraN GlcNII-C1prime-AraN [extracellular] -> H+ [periplasm] + Pseudomonas aeruginosa LPS - glycoform1||modified Lipid A|GlcNI-C2-C12:0|GlcNI-C3|GlcNII-C2prime-C12:0-secondary-C12:0|GlcNII-C3prime-C10:0|GlcNI-C1-AraN GlcNII-C1prime-AraN [extracellular] + (R)-3-hydroxydecanoate [periplasm] | several | - | pagL | -
Lipid A GlcNII C3-prime palmitoyltransferase (PE, outer leaflet of ourter membrane) | phosphatidylethanolamine dihexadecanoyl [periplasm] + Pseudomonas aeruginosa LPS - glycoform1||modified Lipid A|GlcNI-C2-C12:0|GlcNI-C3|GlcNII-C2prime-C12:0-secondary-C12:0|GlcNII-C3prime-C10:0|GlcNI-C1-AraN GlcNII-C1prime-AraN [extracellular] -> 2-Acyl-sn-glycero-3-phosphoethanolamine (n-C16:0) [periplasm] + Pseudomonas aeruginosa LPS - glycoform1||modified Lipid A|GlcNI-C2-C12:0|GlcNI-C3|GlcNII-C2prime-C12:0-secondary-C12:0|GlcNII-C3prime-C10:0-secondary-C16:0|GlcNI-C1-AraN GlcNII-C1prime-AraN [extracellular] | several | - | PA1343 | -
Lipid A GlcNII C3-prime palmitoyltransferase (PG, outer leaflet of ourter membrane) | Phosphatidylglycerol dihexadecanoyl [periplasm] + Pseudomonas aeruginosa LPS - glycoform1||modified Lipid A|GlcNI-C2-C12:0|GlcNI-C3|GlcNII-C2prime-C12:0-secondary-C12:0|GlcNII-C3prime-C10:0|GlcNI-C1-AraN GlcNII-C1prime-AraN [extracellular] -> 2-Acyl-sn-glycero-3-phosphoglycerol hexadecanoyl [periplasm] + Pseudomonas aeruginosa LPS - glycoform1||modified Lipid A|GlcNI-C2-C12:0|GlcNI-C3|GlcNII-C2prime-C12:0-secondary-C12:0|GlcNII-C3prime-C10:0-secondary-C16:0|GlcNI-C1-AraN GlcNII-C1prime-AraN [extracellular] | several | - | PA1343 | -
Lipid A GlcNII C3-prime palmitoyltransferase (PC, outer leaflet of ourter membrane) | Pseudomonas aeruginosa LPS - glycoform1||modified Lipid A|GlcNI-C2-C12:0|GlcNI-C3|GlcNII-C2prime-C12:0-secondary-C12:0|GlcNII-C3prime-C10:0|GlcNI-C1-AraN GlcNII-C1prime-AraN [extracellular] + 1,2-Dihexadecanoyl-sn-glycero-3-phosphocholine [periplasm] -> Pseudomonas aeruginosa LPS - glycoform1||modified Lipid A|GlcNI-C2-C12:0|GlcNI-C3|GlcNII-C2prime-C12:0-secondary-C12:0|GlcNII-C3prime-C10:0-secondary-C16:0|GlcNI-C1-AraN GlcNII-C1prime-AraN [extracellular] + 2-Acyl-sn-glycero-3-phosphocholine hexadecanoyl [periplasm] | several | - | PA1343 | -
Lipid A GlcNI C3 C10:0(3-OH) hydrolysis | H2O [periplasm] + Pseudomonas aeruginosa LPS - glycoform1||modified Lipid A|GlcNI-C2-C12:0-secondary-C12:0|GlcNI-C3-C10:0|GlcNII-C2prime-C12:0|GlcNII-C3prime-C10:0|GlcNI-C1-AraN [extracellular] -> H+ [periplasm] + Pseudomonas aeruginosa LPS - glycoform1||modified Lipid A|GlcNI-C2-C12:0-secondary-C12:0|GlcNI-C3|GlcNII-C2prime-C12:0|GlcNII-C3prime-C10:0|GlcNI-C1-AraN [extracellular] + (R)-3-hydroxydecanoate [periplasm] | several | - | pagL | -
Lipid A GlcNII C3-prime palmitoyltransferase (PE, outer leaflet of ourter membrane) | phosphatidylethanolamine dihexadecanoyl [periplasm] + Pseudomonas aeruginosa LPS - glycoform1||modified Lipid A|GlcNI-C2-C12:0-secondary-C12:0|GlcNI-C3|GlcNII-C2prime-C12:0|GlcNII-C3prime-C10:0|GlcNI-C1-AraN [extracellular] -> 2-Acyl-sn-glycero-3-phosphoethanolamine (n-C16:0) [periplasm] + Pseudomonas aeruginosa LPS - glycoform1||modified Lipid A|GlcNI-C2-C12:0-secondary-C12:0|GlcNI-C3|GlcNII-C2prime-C12:0|GlcNII-C3prime-C10:0-secondary-C16:0|GlcNI-C1-AraN [extracellular] | several | - | PA1343 | -
Lipid A GlcNII C3-prime palmitoyltransferase (PG, outer leaflet of ourter membrane) | Phosphatidylglycerol dihexadecanoyl [periplasm] + Pseudomonas aeruginosa LPS - glycoform1||modified Lipid A|GlcNI-C2-C12:0-secondary-C12:0|GlcNI-C3|GlcNII-C2prime-C12:0|GlcNII-C3prime-C10:0|GlcNI-C1-AraN [extracellular] -> 2-Acyl-sn-glycero-3-phosphoglycerol hexadecanoyl [periplasm] + Pseudomonas aeruginosa LPS - glycoform1||modified Lipid A|GlcNI-C2-C12:0-secondary-C12:0|GlcNI-C3|GlcNII-C2prime-C12:0|GlcNII-C3prime-C10:0-secondary-C16:0|GlcNI-C1-AraN [extracellular] | several | - | PA1343 | -
Lipid A GlcNII C3-prime palmitoyltransferase (PC, outer leaflet of ourter membrane) | Pseudomonas aeruginosa LPS - glycoform1||modified Lipid A|GlcNI-C2-C12:0-secondary-C12:0|GlcNI-C3|GlcNII-C2prime-C12:0|GlcNII-C3prime-C10:0|GlcNI-C1-AraN [extracellular] + 1,2-Dihexadecanoyl-sn-glycero-3-phosphocholine [periplasm] -> Pseudomonas aeruginosa LPS - glycoform1||modified Lipid A|GlcNI-C2-C12:0-secondary-C12:0|GlcNI-C3|GlcNII-C2prime-C12:0|GlcNII-C3prime-C10:0-secondary-C16:0|GlcNI-C1-AraN [extracellular] + 2-Acyl-sn-glycero-3-phosphocholine hexadecanoyl [periplasm] | several | - | PA1343 | -
Lipid A GlcNI C3 C10:0(3-OH) hydrolysis | H2O [periplasm] + Pseudomonas aeruginosa LPS - glycoform1||modified Lipid A|GlcNI-C2-C12:0|GlcNI-C3-C10:0|GlcNII-C2prime-C12:0-secondary-C12:0(2-OH)|GlcNII-C3prime-C10:0|GlcNI-C1-AraN [extracellular] -> H+ [periplasm] + Pseudomonas aeruginosa LPS - glycoform1||modified Lipid A|GlcNI-C2-C12:0|GlcNI-C3|GlcNII-C2prime-C12:0-secondary-C12:0(2-OH)|GlcNII-C3prime-C10:0|GlcNI-C1-AraN [extracellular] + (R)-3-hydroxydecanoate [periplasm] | several | - | pagL | -
Lipid A GlcNII C3-prime palmitoyltransferase (PE, outer leaflet of ourter membrane) | phosphatidylethanolamine dihexadecanoyl [periplasm] + Pseudomonas aeruginosa LPS - glycoform1||modified Lipid A|GlcNI-C2-C12:0|GlcNI-C3|GlcNII-C2prime-C12:0-secondary-C12:0(2-OH)|GlcNII-C3prime-C10:0|GlcNI-C1-AraN [extracellular] -> 2-Acyl-sn-glycero-3-phosphoethanolamine (n-C16:0) [periplasm] + Pseudomonas aeruginosa LPS - glycoform1||modified Lipid A|GlcNI-C2-C12:0|GlcNI-C3|GlcNII-C2prime-C12:0-secondary-C12:0(2-OH)|GlcNII-C3prime-C10:0-secondary-C16:0|GlcNI-C1-AraN [extracellular] | several | - | PA1343 | -

Subsystem: Lipopolysaccharide biosynthesis